Pentose and glucuronate interconversions in Tropheryma whipplei TW08/27
Subsystem of 218496.4 (emmamglass/ProbioticsAndWomensHealth), a genome-scale metabolic model of Tropheryma whipplei TW08/27. It holds 3 reactions and 3 genes.
The model file names no subsystems; reactions are grouped by the subsystem or pathway that their identifiers have in BiGG, VMH, KEGG or MetaCyc, so a group may be only a fragment of its pathway.
Identifiers like twh:TWT_649 are KEGG genes, often of other species, which seem to stand in for this genome's matching genes.

1. 3-dehydro-L-gulonate-6-phosphate carboxy-lyase, EC 4.1.1.85
   3-keto-L-gulonate-6-phosphate + H+ → L-Xylulose 5-phosphate + CO2  (cytosol)
   Genes: twh:TWT_649

2. Ribulose Phosphate 3 Epimerase, EC 5.-.-.-, 5.1.3.1, 5.1.3.22
   L-ribulose-5-phosphate ⇌ L-Xylulose 5-phosphate  (cytosol)
   Genes: twh:TWT_648

3. L-ribulose-5-phosphate 4-epimerase, EC 5.1.3.4
   L-ribulose-5-phosphate ⇌ D-Xylulose5-phosphate  (cytosol)
   Genes: twh:TWT_647

Genes: twh:TWT_649, twh:TWT_648, twh:TWT_647